Organism: Saccharomyces cerevisiae S288C
Source: YMDB

## Reactions of these enzymes among the pathway's metabolites
1. PA(12:0/16:1(11Z)) + Hydrogen Ion + Cytidine triphosphate => Pyrophosphate + CDP-DG(12:0/16:1(11Z)); enzyme: Phosphatidate cytidylyltransferase (CDS1), Phosphatidate cytidylyltransferase, mitochondrial (TAM41)
2. CDP-DG(12:0/16:1(11Z)) + Glycerol 3-phosphate => PGP(16:0/16:0) + Hydrogen Ion + Cytidine monophosphate; enzyme: CDP-diacylglycerol--glycerol-3-phosphate 3-phosphatidyltransferase (PGS1)
3. PGP(16:0/16:0) + water => phosphate + PG(16:0/16:0); enzyme: Phosphatidylglycerophosphatase GEP4, mitochondrial (GEP4)
4. PG(16:0/16:0) + CDP-DG(16:1(9Z)/22:1(9Z)) => Cytidine monophosphate + Hydrogen Ion + CL(12:0/16:1(11Z)/16:1(9Z)/22:1(9Z)); enzyme: Cardiolipin synthase (CRD1)
5. CL(12:0/16:1(11Z)/16:1(9Z)/22:1(9Z)) => 1-MLCL(0:0/16:0/16:0/16:0); enzyme: Cld1p (N1P9W4)
6. 2-MLCL(16:0/16:0/16:0/0:0) => CL(12:0/16:1(11Z)/16:1(9Z)/22:1(9Z)); enzyme: Taz1p (N1NWI7)

## Proteins
Probable 1-acyl-sn-glycerol-3-phosphate acyltransferase (SLC1, YDL052C, P33333); Glycerol-3-phosphate O-acyltransferase 1 (GPT1, YBL011W, P32784); Glycerol-3-phosphate O-acyltransferase 2 (GPT2, YKR067W, P36148); Lysophospholipid acyltransferase (ALE1, YOR175C, Q08548); CDP-diacylglycerol--glycerol-3-phosphate 3-phosphatidyltransferase (PGS1, YCL004W, P25578); Phosphatidate cytidylyltransferase (CDS1, YBR029C, P38221); Cardiolipin synthase (CRD1, YDL142C, Q07560); Lipase 5 (TGL5, YOR081C, Q12043); Lipase 4 (TGL4, YKR089C, P36165); Phosphatidylglycerophosphatase GEP4, mitochondrial (GEP4, YHR100C, P38812); Taz1p (N1NWI7); Cld1p (N1P9W4); Mitochondrial distribution and morphology protein 35 (MDM35, YKL053C-A, O60200); Mitochondrial distribution and morphology protein 10 (MDM10, YAL010C, P18409); Maintenance of mitochondrial morphology protein 1 (MMM1, YLL006W, P41800); Mitochondrial distribution and morphology protein 34 (MDM34, YGL219C, P53083); Phosphatidate cytidylyltransferase, mitochondrial (TAM41, YGR046W, P53230); Protein UPS1, mitochondrial (UPS1, YLR193C, Q05776); Lysophosphatidic acid:oleoyl-CoA acyltransferase 1 (LOA1, YPR139C, Q06508); Mitochondrial distribution and morphology protein 12 (MDM12, YOL009C, Q92328)

## Metabolites
Coenzyme A; Glycerol 3-phosphate; Pyrophosphate; LPA(16:0/0:0); Cytidine triphosphate; Palmityl-CoA; Dihydroxyacetone phosphate; Cytidine monophosphate; NADPH; NADP; hexadec-2-enoyl-CoA; palmitoyl-CoA; hydron; water; phosphate; PA(16:0/16:1(9Z)); CL(12:0/16:1(11Z)/16:1(9Z)/22:1(9Z)); 1-MLCL(0:0/16:0/16:0/16:0); 2-MLCL(16:0/16:0/16:0/0:0); CDP-DG(12:0/16:1(11Z)); CDP-DG(16:1(9Z)/22:1(9Z)); PA(12:0/16:1(11Z)); PGP(16:0/16:0); PG(16:0/16:0); Glycerone phosphate

Pathway: Cardiolipin Biosynthesis CL(12:0/16:1(11Z)/16:1(9Z)/22:1(9Z)) (PW007318)